Organism: Homo sapiens
Category: Metabolite Pathway / Metabolic

Description
A triglyceride (TG, triacylglycerol, TAG, or triacylglyceride) is an ester derived from glycerol and three fatty acids. Triglycerides are the main constituents of body fat in humans and other animals, as well as vegetable fat. They are also present in the blood to enable the bidirectional transference of adipose fat and blood glucose from the liver, and are a major component of human skin oils. (Wikipedia) De novo biosynthesis of triglycerides is also known as the phosphatidic acid pathway, and it is mainly associated with the liver and adipose tissue. All membrane-localized enzymes are coloured dark green in the image. First, dihydroxyacetone phosphate (or glycerone phosphate) from glycolysis is used by the cytosolic enzyme glycerol-3-phosphate dehydrogenase [NAD(+)] to synthesize sn-glycerol 3-phosphate. Second, the mitochondrial outer membrane enzyme glycerol-3-phosphate acyltransferase esterifies an acyl-group to the sn-1 position of sn-glycerol 3-phosphate to form 1-acyl-sn-glycerol 3-phosphate (lysophosphatidic acid or LPA). The next three steps are localized to the endoplasmic reticulum membrane. The enzyme 1-acyl-sn-glycerol-3-phosphate acyltransferase converts LPA into phosphatidic acid (1,2-diacyl-sn-glycerol 3-phosphate) by esterifying an acyl-group to the sn-2 position of the glycerol backbone. Next, magnesium-dependent phosphatidate phosphatase catalyzes the conversion of phosphatidic acid into diacylglycerol. Last, the enzyme diacylglycerol O-acyltransferase synthesizes triacylglycerol from diacylglycerol and a fatty acyl-CoA.

Proteins
Glycerol-3-phosphate acyltransferase 1, mitochondrial (GPAM, Q9HCL2); Glycerol-3-phosphate dehydrogenase [NAD(+)], cytoplasmic (GPD1, P21695); 1-acyl-sn-glycerol-3-phosphate acyltransferase alpha (AGPAT1, Q99943); Diacylglycerol O-acyltransferase 1 (DGAT1, O75907); Phosphatidate phosphatase LPIN1 (LPIN1, Q14693)

Metabolites
Clupanodonoyl-CoA; Coenzyme A; DG(20:2(11Z,14Z)/22:6(4Z,7Z,10Z,13Z,16Z,19Z)/0:0); Dihydroxyacetone phosphate; Docosahexaenoyl-CoA; Eicosadienoyl-CoA; Glycerol 3-phosphate; Hydrogen Ion; LPA(20:2(11Z,14Z)/0:0); NAD; NADH; PA(20:2(11Z,14Z)/22:6(4Z,7Z,10Z,13Z,16Z,19Z)); Phosphate; TG(20:2(11Z,14Z)/22:6(4Z,7Z,10Z,13Z,16Z,19Z)/22:5(7Z,10Z,13Z,16Z,19Z)); Water

Reactions and transport
1. NADH + Dihydroxyacetone phosphate + Hydrogen Ion => NAD + Glycerol 3-phosphate; enzyme: Glycerol-3-phosphate dehydrogenase [NAD(+)], cytoplasmic (GPD1)
2. Eicosadienoyl-CoA + Glycerol 3-phosphate => Coenzyme A + LPA(20:2(11Z,14Z)/0:0); enzyme: Glycerol-3-phosphate acyltransferase 1, mitochondrial (GPAM)
3. Docosahexaenoyl-CoA + LPA(20:2(11Z,14Z)/0:0) => Coenzyme A + PA(20:2(11Z,14Z)/22:6(4Z,7Z,10Z,13Z,16Z,19Z)); enzyme: 1-acyl-sn-glycerol-3-phosphate acyltransferase alpha (AGPAT1)
4. Water + PA(20:2(11Z,14Z)/22:6(4Z,7Z,10Z,13Z,16Z,19Z)) => DG(20:2(11Z,14Z)/22:6(4Z,7Z,10Z,13Z,16Z,19Z)/0:0) + Phosphate; enzyme: Phosphatidate phosphatase LPIN1 (LPIN1)
5. Clupanodonoyl-CoA + DG(20:2(11Z,14Z)/22:6(4Z,7Z,10Z,13Z,16Z,19Z)/0:0) => Coenzyme A + TG(20:2(11Z,14Z)/22:6(4Z,7Z,10Z,13Z,16Z,19Z)/22:5(7Z,10Z,13Z,16Z,19Z)); enzyme: Diacylglycerol O-acyltransferase 1 (DGAT1)

Linked pathways
Glycolysis via Dihydroxyacetone phosphate

References
PMID 18238778, PMID 21873652, PMID 16214399, PMID 8944226, PMID 24549054, PMID 7772607, PMID 14702039, PMID 17974005

Pathway: De Novo Triacylglycerol Biosynthesis TG(20:2(11Z,14Z)/22:6(4Z,7Z,10Z,13Z,16Z,19Z)/22:5(7Z,10Z,13Z,16Z,19Z)) (SMP0034830, PW035732)